Generated from BioCyc Pathway/Genome Database (SMRUCC/GCModeller): COA-PWY, PANTOSYN-PWY
Organism: an organism or community that the file does not name
4 reactions and 3 genes.

- D-4'-phosphopantothenate + L-cysteine + CTP -> H+ + R-4'-phosphopantothenoyl-L-cysteine + diphosphate + CMP in the CCO-CYTOSOL. phosphopantothenate-cysteine ligase (EC 6.3.2.5), encoded by XC_3943.
- H+ + R-4'-phosphopantothenoyl-L-cysteine -> 4'-phosphopantetheine + CO2 in the CCO-CYTOSOL. N-[(R)-4'-Phosphopantothenoyl]-L-cysteine carboxy-lyase (EC 4.1.1.36), encoded by XC_3943.
- H+ + 4'-phosphopantetheine + ATP -> 3'-dephospho-CoA + diphosphate in the CCO-CYTOSOL. ATP:pantetheine-4'-phosphate adenylyltransferase (EC 2.7.7.3), encoded by XC_1723.
- 3'-dephospho-CoA + ATP -> H+ + coenzyme A + ADP in the CCO-CYTOSOL. ATP:dephospho-CoA 3'-phosphotransferase (EC 2.7.1.24), encoded by XC_1055.

Genes: XC_3943, XC_1055, XC_1723